SYNPD (opencobra/COBRA.papers): Phenylalanine metabolism
Organism: Homo sapiens
9 reactions and 12 genes.

- 2-Oxoglutarate + L-Phenylalanine <=> L-Glutamate + Keto-Phenylpyruvate in the mitochondrion. Phenylalanine Transaminase, Mitochondrial (EC 2.6.1.58), encoded by TAT or GOT2.
- Oxygen + 5,6,7,8-Tetrahydrobiopterin + L-Phenylalanine => L-Tyrosine + 4A-Hydroxytetrahydrobiopterin in the cytosol. L-Phenylalanine, Tetrahydrobiopterin:Oxygen Oxidoreductase (4-Hydroxylating) (EC 1.14.16.1), encoded by PAH. PMID 10727395, 9450897. KEGG R01518. SAB  unlumped form of PHETHPTOX according to PMID 10727395
- Oxygen + 5,6,7,8-Tetrahydrobiopterin + L-Tyrosine => H2O + L-Dopa + 6,7-Dihydrobiopterin in the cytosol. L-Tyrosine, Tetrahydrobiopterin:Oxygen Oxidoreductase (3-Hydroxylating) (EC 1.14.16.2), encoded by TH. KEGG R01815.
- 2-Carboxy-2,3-Dihydro-5,6-Dihydroxyindole + L-Dopaquinone <=> L-Dopa + L-Dopachromate in the cytosol. HMR 6876, no gene assigned. PMID 11744399. KEGG R03672.
- Oxygen + L-Tyrosine => H2O + L-Dopaquinone in the cytosol. L-Tyrosine, L-Dopa:Oxygen Oxidoreductase (EC 1.14.18.1), encoded by TYR. KEGG R02078.
- 2-Oxoglutarate + L-Phenylalanine <=> L-Glutamate + Keto-Phenylpyruvate in the cytosol. Phenylalanine Transaminase (EC 2.6.1.58), encoded by GOT1.
- H+ + NADH + 3-(4-Hydroxyphenyl)Pyruvate => NAD+ + 3-(4-Hydroxyphenyl)Lactate in the cytosol. (R)-4-Hydroxyphenyllactate Dehydrogenase (EC 1.1.1.222, 1.1.1.237), no gene assigned. KEGG R03336.
- Oxygen + L-Phenylalanine => H2O + CO2 + 2-Phenylacetamide in the cytosol. L-Phenylalanine:Oxygen Oxidoreductase (Decarboxylating) (EC 1.11.1.7), encoded by PRDX6 or EPX or PXDN or PXDNL or LPO. KEGG R00698.
- H2O + 2-Phenylacetamide => Ammonium + Phenylacetate in the cytosol. 2-Phenylacetamide Amidohydrolase (EC 3.5.1.4), encoded by FAAH2. KEGG R02540.